1602169.0 (lanl/friendlyNets), a genome-scale metabolic model of Prevotella pectinovora: subsystems with one or two reactions
The model file names no subsystems; reactions are grouped by the subsystem or pathway that their identifiers have in BiGG, VMH, KEGG or MetaCyc, so a group may be only a fragment of its pathway.

S-adenosyl-L-methionine cycle I
- S-Ribosylhomocysteine => Homocysteine + 4-5-dihydroxy-2-3-pentanedione in the cytosol. S-ribosylhomocysteine lyase (EC 4.4.1.21), encoded by KIP63291.1.

superpathway of (Kdo)2-lipid A biosynthesis
- D-Arabinose5-phosphate <=> D-Ribulose5-phosphate in the cytosol. D-arabinose-5-phosphate aldose-ketose-isomerase (EC 5.3.1.13), encoded by KIP60137.1.

Taurine and hypotaurine metabolism
- Acetate + ATP <=> Acetylphosphate + ADP in the cytosol. ATP:acetate phosphotransferase (EC 2.7.2.1, 2.7.2.15), encoded by KIP63411.1.
- Phosphate + Acetyl-CoA <=> CoA + Acetylphosphate in the cytosol. acetyl-CoA:phosphate acetyltransferase (EC 2.3.1.8), encoded by KIP63412.1.

2-deoxy-D-glucose 6-phosphate degradation
- 2-Deoxy-D-gluconate + NAD <=> 3-Dehydro-2-deoxy-D-gluconate + NADH + H+ in the cytosol. 2-deoxy-D-gluconate 3-dehydrogenase (EC 1.1.1.125), encoded by KIP63573.1.

spermine and spermidine degradation I
- Spermidine + Acetyl-CoA => N1-Acetylspermidine + CoA + H+ in the cytosol. Spermidine acetyltransferase (EC 2.3.1.57), encoded by KIP64895.1.

poly(ribitol phosphate) wall teichoic acid biosynthesis I (B. subtilis)
- UDP-N-acetyl-D-mannosamine + Undecaprenyl diphospho N-acetyl-glucosamine <=> N-Acetyl-beta-D-mannosaminyl-1,4-N-acetyl-D- glucosaminyldiphosphoundecaprenol + UDP in the cytosol. UDP-N-acetyl-D-mannosamine:N-acetyl-beta-D-glucosaminyldiphosphoundecaprenol beta-1,4-N-acetylmannosaminyltransferase (EC 2.4.1.187), encoded by KIP64719.1.

Glycerophospholipid metabolism
- Glycerol-3-phosphate + NADP <=> NADPH + H+ + Glycerone-phosphate in the cytosol. sn-Glycerol-3-phosphate:NADP+ 2-oxidoreductase (EC 1.1.1.94), encoded by KIP60361.1.
- NAD + Glycerol-3-phosphate <=> NADH + H+ + Glycerone-phosphate in the cytosol. sn-Glycerol-3-phosphate:NAD+ 2-oxidoreductase (EC 1.1.1.8, 1.1.1.94), encoded by KIP60361.1.

L-lysine biosynthesis I
- L-Aspartate4-semialdehyde + Pyruvate => Dihydrodipicolinate + 2 H2O + H+ in the cytosol. L-Aspartate-4-semialdehyde hydro-lyase (adding pyruvate and cyclizing) (EC 4.2.1.52), encoded by KIP62805.1.

Carbon fixation in photosynthetic organisms
- Sedoheptulose 1,7-bisphosphate <=> D-Erythrose4-phosphate + Glycerone-phosphate in the cytosol. Sedoheptulose 1,7-bisphosphate D-glyceraldehyde-3-phosphate-lyase (EC 4.1.2.-, 4.1.2.13), encoded by KIP63397.1.
- D-fructose-6-phosphate + Glyceraldehyde3-phosphate <=> D-Xylulose5-phosphate + D-Erythrose4-phosphate in the cytosol. D-Fructose 6-phosphate:D-glyceraldehyde-3-phosphate glycolaldehyde transferase (EC 2.2.1.1), encoded by KIP59688.1 or KIP59689.1 or KIP62762.1.

1,3-propanediol biosynthesis (engineered)
- D-Glucose [extracellular space] + H+ [extracellular space] <=> D-Glucose [cytosol] + H+ [cytosol]. D-glucose transport in via proton symport, encoded by KIP62898.1.

Lipoic acid metabolism
- Lipoate + ATP => Lipoyl-AMP + PPi in the cytosol. ATP:lipoate adenylyltransferase (EC 2.7.7.63), encoded by KIP60407.1.
- (R)-Lipoic acid + ATP => PPi + Lipoyl-AMP in the cytosol. ATP:lipoate adenylyltransferase (EC 2.7.7.63), encoded by KIP60407.1.

rubber biosynthesis
- Isopentenyldiphosphate + Farnesyldiphosphate => trans,trans,cis-Geranylgeranyl diphosphate + PPi + H+ in the cytosol. Farnesyl diphosphate:Isopentenyl diphosphate farnesyl cistransferase (EC 2.5.1.-), encoded by KIP62509.1.

Tryptophan metabolism
- L-Tryptophan + H2O => indol + NH3 + Pyruvate in the cytosol. L-tryptophan indole-lyase (deaminating; pyruvate-forming) (EC 4.1.99.1), encoded by KIP61879.1.
- 2-Amino-3-carboxymuconate semialdehyde => H2O + Quinolinate in the cytosol. rxn02989, no gene assigned.

Butanoate metabolism
- Butanal + NADH + H+ <=> n-Butanol + NAD in the cytosol. rxn02527 (EC 1.1.1.-), encoded by KIP60111.1 or KIP64319.1.
- ATP + CoA + Acetoacetate => Acetoacetyl-CoA + PPi + AMP + H+ in the cytosol. Acetoacetate:CoA ligase (AMP-forming) (EC 6.2.1.16), encoded by KIP64696.1 or KIP61119.1.

ATP biosynthesis
- ADP [cytosol] + Phosphate [cytosol] + 4 H+ [extracellular space] <=> H2O [cytosol] + ATP [cytosol] + 3 H+ [cytosol]. F(1)-ATPase (EC 3.6.3.14, 7.1.2.2), encoded by KIP64599.1 or (KIP64596.1 and KIP64602.1 and KIP64594.1 and KIP64601.1 and KIP64595.1) or KIP64597.1 or KIP64598.1.
- ADP [cytosol] + Phosphate [cytosol] + 4 H+ [extracellular space] => H2O [cytosol] + ATP [cytosol] + 3 H+ [cytosol]. coupling factors (F0, F1 and CF1) (EC 3.6.3.14, 7.1.2.2), no gene assigned.

Tyrosine metabolism
- Acetoacetate + H+ + Fumarate <=> Fumarylacetoacetate + H2O in the cytosol. 4-fumarylacetoacetate fumarylhydrolase (EC 3.7.1.2), encoded by KIP60103.1.
- Pyruvate + L-Tyrosine => L-Alanine + p-hydroxyphenylpyruvate in the cytosol. L-tyrosine:pyruvate aminotransferase (EC 2.6.1.58), no gene assigned.

D-Alanine metabolism
- L-Alanine <=> D-Alanine in the cytosol. alanine racemase (EC 5.1.1.1), encoded by KIP63167.1.
- ATP + 2 D-Alanine => ADP + Phosphate + H+ + Ala-Ala in the cytosol. D-AlanineD-Alanine ligase (ADP-forming) (EC 6.3.2.4), encoded by KIP63403.1.

aerobic respiration I (cytochrome c)
- NADH + H+ + Ubiquinone-8 => NAD + Ubiquinol-8 in the cytosol. dihydronicotinamide adenine dinucleotide-coenzyme Q reductase (EC 1.6.5.2, 1.6.5.3, 1.6.5.9), encoded by KIP61814.1.
- Succinate + Ubiquinone-8 <=> Fumarate + Ubiquinol-8 in the cytosol. fumarate reductase complex (i.e. FRD, involved in anaerobic respiration, repressed in aerobic respiration) (EC 1.3.5.1, 1.3.99.1), encoded by KIP63619.1 or KIP64480.1 or KIP63621.1 or KIP63620.1.

Glyoxylate and dicarboxylate metabolism
- 4-Hydroxy-2-oxoglutarate <=> Glyoxalate + Pyruvate in the cytosol. 4-hydroxy-2-oxoglutarate glyoxylate-lyase (pyruvate-forming) (EC 4.1.3.16, 4.1.3.42), encoded by KIP61574.1 and KIP61574.1.
- 2-Phosphoglycolate + H2O => Glycolate + Phosphate in the cytosol. 2-Phosphoglycolate phosphohydrolase (EC 3.1.3.18), encoded by KIP64942.1 or KIP61713.1.

Sulfur metabolism
- 3-phosphoadenylylsulfate + trdrd => Adenosine 3-5-bisphosphate + H+ + Sulfite + trdox in the cytosol. adenosine 3',5'-bisphosphate,sulfite:oxidized-thioredoxin oxidoreductase (3'-phosphoadenosine-5'-phosphosulfate -forming) (EC 1.8.4.8), encoded by KIP64770.1 or KIP61813.1.

enterobacterial common antigen biosynthesis
- UDP-N-acetylglucosamine + Undecaprenylphosphate <=> UMP + Undecaprenyl diphospho N-acetyl-glucosamine in the cytosol. UDP-N-acetyl-D-glucosamine:undecaprenyl-phosphate N-acetyl-D-glucosamine phosphotransferase (EC 2.7.8.33), encoded by KIP62643.1 or KIP62633.1.

Glycerolipid metabolism
- Glycerol + ATP => ADP + H+ + Glycerol-3-phosphate in the cytosol. ATP:glycerol 3-phosphotransferase (EC 2.7.1.30), encoded by KIP59687.1.

Benzoate degradation
- 4-Carboxymuconolactone + H+ => 3-oxoadipate-enol-lactone + CO2 in the cytosol. 4-Carboxymuconolactone carboxy-lyase (EC 4.1.1.44), encoded by KIP61338.1.

beta-Alanine metabolism
- L-Aspartate + H+ => beta-Alanine + CO2 in the cytosol. L-aspartate 1-carboxy-lyase (beta-alanine-forming) (EC 4.1.1.11, 4.1.1.15), encoded by KIP61870.1.
- Pantoate + ATP + beta-Alanine => PPi + AMP + 2 H+ + PAN in the cytosol. (R)-Pantoate:beta-alanine ligase (AMP-forming) (EC 6.3.2.1), encoded by KIP61871.1.

long-chain fatty acid activation
- ocdca + ATP + CoA => PPi + AMP + H+ + strcoa in the cytosol. acyl-coenzyme A ligase (EC 6.2.1.3), encoded by KIP64696.1 or KIP61119.1.
- Myristic acid + ATP + CoA => PPi + AMP + H+ + Myristoyl-CoA in the cytosol. acyl-coenzyme A ligase (EC 6.2.1.3), encoded by KIP64696.1 or KIP61119.1.

Carbon fixation pathways in prokaryotes
- Fumarate + FADH2 => FAD + Succinate + H+ in the cytosol. Succinate:(acceptor) oxidoreductase (EC 1.3.99.1), encoded by KIP64480.1.

Aminobenzoate degradation
- 4-Nitrophenyl phosphate + H2O => PNP + Phosphate in the cytosol. 4-Nitrophenyl phosphate phosphohydrolase (EC 3.1.3.1, 3.1.3.2, 3.1.3.41), encoded by KIP64313.1 or KIP62566.1.

9-decynoate biosynthesis
- ATP + Decanoate + ACP => PPi + AMP + H+ + Decanoyl-ACP in the cytosol. acyl-[acyl-carrier-protein] synthetase  (n-C10:0) (EC 6.2.1.20), encoded by KIP62495.1.

sedoheptulose bisphosphate bypass
- ATP + Sedoheptulose7-phosphate => ADP + H+ + Sedoheptulose 1,7-bisphosphate in the cytosol. ATP:Sedoheptulose 7-phosphate 1-phosphotransferase (EC 2.7.1.11), encoded by KIP64603.1.

superpathway of purine nucleotides de novo biosynthesis II
- ATP + Formate + GAR => ADP + Phosphate + H+ + N-Formyl-GAR in the cytosol. glycinamide ribonucleotide transformylase (EC 2.1.2.-), encoded by KIP60575.1.

Phenylalanine metabolism
- 2-Oxoglutarate + L-Phenylalanine <=> L-Glutamate + Phenylpyruvate in the cytosol. L-Phenylalanine:2-oxoglutarate aminotransferase (EC 2.6.1.1, 2.6.1.5, 2.6.1.57), encoded by KIP60067.1 or KIP62348.1 or KIP60359.1.

Sphingolipid metabolism
- L-Serine + H+ + Palmitoyl-CoA => 3-Dehydrosphinganine + CoA + CO2 in the cytosol. Palmitoyl-CoA:L-serine C-palmitoyltransferase (decarboxylating) (EC 2.3.1.50), encoded by KIP64699.1.

thiamine diphosphate biosynthesis I (E. coli)
- (2R,5Z)-4-methyl-5-[2-(phosphonatooxy)ethylidene]-2,5-dihydro-1,3-thiazole-2-carboxylate + 2 H+ + 4-Amino-2-methyl-5-diphosphomethylpyrimidine => CO2 + PPi + Thiamine phosphate in the cytosol. thiamin phosphate synthase (EC 2.5.1.3), encoded by KIP60613.1 or KIP63424.1.

thiazole biosynthesis II (aerobic bacteria)
- Adenylated-ThiS-Proteins + PPi => ATP + C-terminal Gly-Gly residue in the cytosol. ATP:[ThiS] adenylyltransferase (EC 2.7.7.73, 2.7.7.M15), encoded by KIP63425.1.
- C-terminal Gly-Gly residue + 2 H2O + H+ + (2R,5Z)-4-methyl-5-[2-(phosphonatooxy)ethylidene]-2,5-dihydro-1,3-thiazole-2-carboxylate => Iminoglycine + C-terminal Gly-NH-CH(2)-C(O)SH residue + 1-deoxy-D-xylulose5-phosphate in the cytosol. thiazole synthase (EC 2.8.1.10), encoded by KIP63393.1.

thiazole biosynthesis I (facultative anaerobic bacteria)
- NADPH + S-Adenosyl-L-methionine + L-Tyrosine <=> p-Cresol + NADP + L-Methionine + 5'-Deoxyadenosine + Iminoglycine in the cytosol. rxn42709_c0 (EC 4.1.99.19), encoded by KIP63426.1.

pyruvate fermentation to acetate and lactate I
- NAD + CoA + Pyruvate => NADH + CO2 + Acetyl-CoA in the cytosol. pyruvate:NAD+ 2-oxidoreductase (CoA-acetylating) (EC 1.2.1.-, 1.2.1.M10, 1.2.4.1), encoded by KIP60402.1.

methylerythritol phosphate pathway I
- Oxidized-flavodoxins + H2O + 1-Hydroxy-2-methyl-2-butenyl 4-diphosphate <=> Reduced-flavodoxins + 2 H+ + 2-C-methyl-D-erythritol2-4-cyclodiphosphate in the cytosol. rxn43581_c0 (EC 1.17.7.3), encoded by KIP59701.1.

superpathway of fucose and rhamnose degradation
- 6-deoxy-alpha-L-galactopyranose <=> 6-deoxy-beta-L-galactopyranose in the cytosol. RXN0-5298 (EC 5.1.3.-, 5.1.3.29), encoded by KIP62708.1.

glycogen degradation I
- Phosphate + Maltotetraose => Glucose-1-phosphate + Amylotriose in the cytosol. maltodextrin phosphorylase (EC 2.4.1.1), encoded by KIP64611.1.

Nitrogen metabolism
- Carbamate + 2 H+ => CO2 + NH3 in the cytosol. carbamate hydro-lyase (EC 3.5.1.110, 4.2.1.104), no gene assigned.

Lysine degradation
- 2-Oxo-6-aminocaproate => delta1-Piperideine-2-carboxylate + H2O + H+ in the cytosol. 6-Amino-2-oxohexanoate cyclation, no gene assigned.

L-lysine degradation VII
- H2O2 + 2-Oxo-6-aminocaproate => 5-Aminopentanoate + H2O + CO2 in the cytosol. RXN-8243, no gene assigned.

Lipid A-core biosynthesis (E. coli K-12)
- kdo2-lipid a + ADP-L-glycero-D-manno-heptose + 3 H+ => heptosyl-kdo2-lipidA + ADP in the cytosol. heptosyltransferase I (LPS core synthesis) (EC 2.4.-.-), no gene assigned.
- ADP-L-glycero-D-manno-heptose + heptosyl-kdo2-lipidA => ADP + heptosyl-heptosyl-kdo2-lipidA in the cytosol. heptosyltransferase II (LPS core synthesis) (EC 2.-.-.-), no gene assigned.

Synthesis and degradation of ketone bodies
- H2O + Acetyl-CoA + Acetoacetyl-CoA => HMG-CoA + CoA + H+ in the cytosol. acetyl-CoA:acetoacetyl-CoA C-acetyltransferase (thioester-hydrolysing, carboxymethyl-forming) (EC 2.3.3.10, 4.1.3.5), no gene assigned.

pyridoxal 5'-phosphate biosynthesis II
- L-Glutamine + ribose-5-phosphate + Glyceraldehyde3-phosphate => 3 H2O + Phosphate + Pyridoxal phosphate + L-Glutamate + H+ in the cytosol. pyridoxal 5'-phosphate synthase (glutamine hydrolyzing) (EC 4.3.3.6), no gene assigned.

mixed acid fermentation
- Phosphate + Oxaloacetate => Phosphoenolpyruvate + H2CO3 in the cytosol. phosphate:oxaloacetate carboxy-lyase (phosphorylating) (EC 4.1.1.31), no gene assigned.